filtered-Reactions.tbl (DriesClose/Validation-PaRMMoSaHN): salinosporamide A biosynthesis
Organism: an organism or community that the file does not name
12 reactions and 3 genes.

reaction | equation | compartment | EC | gene rule | PMID
Adenosine:phosphate alpha-D-ribosyltransferase | Phosphate + Adenosine ⇌ Adenine + Ribose 1-phosphate | cytosol | 2.4.2.1 | NOEMGP_01400 | -
Deoxyadenosine:orthophosphate ribosyltransferase | Phosphate + Deoxyadenosine ⇌ Adenine + deoxyribose-1-phosphate | cytosol | 2.4.2.1 | NOEMGP_01400 | -
Deoxyguanosine:orthophosphate ribosyltransferase | Phosphate + Deoxyguanosine ⇌ Guanine + deoxyribose-1-phosphate | cytosol | 2.4.2.2, 2.4.2.4 | NOEMGP_01400 or NOEMGP_05580 | -
guanosine:phosphate alpha-D-ribosyltransferase | Phosphate + Guanosine ⇌ Ribose 1-phosphate + Guanine | cytosol | 2.4.2.1 | NOEMGP_01400 | -
inosine:phosphate alpha-D-ribosyltransferase | Phosphate + Inosine ⇌ Ribose 1-phosphate + HYXN | cytosol | 2.4.2.1 | NOEMGP_01400 | -
Deoxyinosine:orthophosphate ribosyltransferase | Phosphate + Deoxyinosine ⇌ HYXN + deoxyribose-1-phosphate | cytosol | 2.4.2.2, 2.4.2.4 | NOEMGP_01400 or NOEMGP_05580 | -
deoxyuridine:orthophosphate 2-deoxy-D-ribosyltransferase | Phosphate + Deoxyuridine ⇌ Uracil + deoxyribose-1-phosphate | cytosol | 2.4.2.2, 2.4.2.4 | NOEMGP_01400 or NOEMGP_05580 | -
purine-nucleoside:phosphate ribosyltransferase | Phosphate + Nebularine ⇌ Ribose 1-phosphate + Purine | cytosol | 2.4.2.1 | NOEMGP_01400 | -
Chorismate pyruvatemutase | Chorismate → Prephenate | cytosol | 5.4.99.5 | NOEMGP_08750 | -
N-Ribosylnicotinamide:orthophosphate ribosyltransferase | Phosphate + N-Ribosylnicotinamide → H+ + Ribose 1-phosphate + Nicotinamide | cytosol | 2.4.2.1 | NOEMGP_01400 | -
Nicotinate D-ribonucleoside:orthophosphate ribosyltransferase | Phosphate + Nicotinate D-ribonucleoside → H+ + Ribose 1-phosphate + Niacin | cytosol | 2.4.2.1 | NOEMGP_01400 | -
Xanthosine:orthophosphate ribosyltransferase | Phosphate + Xanthosine → Ribose 1-phosphate + XAN | cytosol | 2.4.2.1 | NOEMGP_01400 | -